One subsystem of P3_C2 (Mvgnu/glyclact), a genome-scale metabolic model of an organism or community that the file does not name: 50 reactions and 44 genes.
The model file names no subsystems; reactions are grouped by the subsystem or pathway that their identifiers have in BiGG, VMH, KEGG or MetaCyc, so a group may be only a fragment of its pathway.

1. Calcium (Ca+2) transport out via proton antiport (periplasm)
   Calcium [cytosol] + H+ [periplasm] → Calcium [periplasm] + H+ [cytosol]
   Genes: JDLLKACB_02858

2. Cadmium (+2) transport in via permease (no H+)
   Cadmium [periplasm] → Cadmium [cytosol]

3. Chloride transport out via proton antiport (2:1) (periplasm)
   2 Chloride [cytosol] + H+ [periplasm] → 2 Chloride [periplasm] + H+ [cytosol]

4. Cuprous Oxidase (Cu+1), EC 1.16.3
   4 Cu+ + 4 H+ + O2 → 4 Copper + 2 H2O  (periplasm)

5. 23dhbsz3  Fe III import
   2-3-dihydroxybenzoylserine trimer-Fe-III [extracellular space] + H+ [periplasm] → 2-3-dihydroxybenzoylserine trimer-Fe-III [periplasm] + H+ [cytosol]

6. 23dhbsz3 Fe III transport via ABC system periplasm
   ATP [cytosol] + 2-3-dihydroxybenzoylserine trimer-Fe-III [periplasm] + H2O [cytosol] → ADP [cytosol] + 2-3-dihydroxybenzoylserine trimer-Fe-III [cytosol] + H+ [cytosol] + Phosphate [cytosol]
   Genes: JDLLKACB_00630 and JDLLKACB_00633 and JDLLKACB_01762 and JDLLKACB_01764

7. Fe(III)-(2,3-dihydroxybenzoylserine)3 reductase via NADPH
   2 2-3-dihydroxybenzoylserine trimer-Fe-III + NADPH → 2 2-3-dihydroxybenzoylserine trimer + 2 Fe2+ + 3 H+ + NADP+  (cytosol)
   Genes: JDLLKACB_00629

8. 23DHBS polymer hydrolase
   2-3-dihydroxybenzoylserine trimer + H2O → 2-3-dihydroxybenzoylserine dimer + 2,3-dihydroxybenzoylserine + H+  (cytosol)

9. 23DHBS polymer hydrolase
   2-3-dihydroxybenzoylserine dimer + H2O → 2 2,3-dihydroxybenzoylserine + H+  (cytosol)

10. FMNH2-dependent monooxygenase, EC 1.14.14.5
   Reduced FMN + Isethionic acid + O2 → FMN C17H19N4O9P + Glycolaldehyde + H2O + H+ + Sulfite  (cytosol)
   Genes: JDLLKACB_00485 or JDLLKACB_00697

11. FMNH2-dependent monooxygenase (ethanesulfonate)
   Ethanesulfonate + Reduced FMN + O2 → Acetaldehyde + FMN C17H19N4O9P + H2O + H+ + Sulfite  (cytosol)

12. FMNH2-dependent monooxygenase (butanesulfonate), EC 1.14.14.5
   Butanesulfonate + Reduced FMN + O2 → Butanal + FMN C17H19N4O9P + H2O + H+ + Sulfite  (cytosol)

13. FMNH2-dependent monooxygenase (sulfoacetate)
   Reduced FMN + O2 + Sulfoacetate → FMN C17H19N4O9P + Glyoxylate + H2O + H+ + Sulfite  (cytosol)

14. Iron (II) transport via ABC system (periplasm)
   ATP [cytosol] + Fe2+ [periplasm] + H2O [cytosol] → ADP [cytosol] + Fe2+ [cytosol] + H+ [cytosol] + Phosphate [cytosol]
   Genes: JDLLKACB_02442 or JDLLKACB_02652

15. Ferric-dicitrate reductase via nadph
   2 Fe(III)dicitrate + NADPH → 4 Citrate + 2 Fe2+ + H+ + NADP+  (cytosol)
   Genes: JDLLKACB_00629

16. Iron transport from ferric-dicitrate via ABC system (periplasm)
   ATP [cytosol] + Fe(III)dicitrate [periplasm] + H2O [cytosol] → ADP [cytosol] + 2 Citrate [cytosol] + Iron (Fe3+) [cytosol] + H+ [cytosol] + Phosphate [cytosol]
   Genes: JDLLKACB_01084 or JDLLKACB_01765 or JDLLKACB_03169 or (JDLLKACB_01765 and JDLLKACB_02087) or (JDLLKACB_01911 and JDLLKACB_01912 and JDLLKACB_03379)

17. Fe-enterobactin transport via ABC system (periplasm), EC 3.6.3.34
   ATP [cytosol] + Fe-enterobactin [periplasm] + H2O [cytosol] → ADP [cytosol] + Fe-enterobactin [cytosol] + H+ [cytosol] + Phosphate [cytosol]
   Genes: (JDLLKACB_00633 and JDLLKACB_01762 and JDLLKACB_01764) or (JDLLKACB_00630 and JDLLKACB_00633 and JDLLKACB_01762 and JDLLKACB_01764)

18. Fe-enterobactin reduction via nadph
   2 Fe-enterobactin + NADPH → 2 Enterochelin + 2 Fe2+ + H+ + NADP+  (cytosol)
   Genes: JDLLKACB_00629

19. Enterochelin transport (secretion periplasm)
   Enterochelin [periplasm] + H+ [periplasm] → Enterochelin [extracellular space] + H+ [cytosol]

20. Ferroxidase, EC 1.16.3.1
   4 Fe2+ + 4 H+ + O2 → 4 Iron (Fe3+) + 2 H2O  (periplasm)

21. Iron (III) transport via ABC system (periplasm to cytoplasm), EC 3.6.3.30
   ATP [cytosol] + Iron (Fe3+) [periplasm] + H2O [cytosol] → ADP [cytosol] + Iron (Fe3+) [cytosol] + H+ [cytosol] + Phosphate [cytosol]
   Genes: JDLLKACB_02749 or (JDLLKACB_01318 and JDLLKACB_02749)

22. Manganese Mn2 transport via ABC system periplasm, EC 3.6.3.35
   ATP [cytosol] + H2O [cytosol] + Manganese [periplasm] → ADP [cytosol] + H+ [cytosol] + Manganese [cytosol] + Phosphate [cytosol]
   Genes: JDLLKACB_02442 or JDLLKACB_02657

23. Molybdate transport via ABC system (periplasm), EC 3.6.3.29
   ATP [cytosol] + H2O [cytosol] + Molybdate [periplasm] → ADP [cytosol] + H+ [cytosol] + Molybdate [cytosol] + Phosphate [cytosol]
   Genes: JDLLKACB_01594 or JDLLKACB_02749 or JDLLKACB_03379

24. Sodium proton antiporter (H:NA is 2) (periplasm)
   2 H+ [periplasm] + Sodium [cytosol] → 2 H+ [cytosol] + Sodium [periplasm]
   Genes: JDLLKACB_01910 or JDLLKACB_02599

25. Sodium transport out via proton antiport (cytoplasm to periplasm)
   H+ [periplasm] + Sodium [cytosol] → H+ [cytosol] + Sodium [periplasm]
   Genes: JDLLKACB_02858

26. Nitrate transport in via nitrite antiport (periplasm)
   Nitrite [cytosol] + Nitrate [periplasm] → Nitrite [periplasm] + Nitrate [cytosol]

27. O2 transport via diffusion (periplasm)
   O2 [periplasm] ⇌ O2 [cytosol]
   Genes: none (spontaneous)

28. Phosphate transport via ABC system (uptake, periplasm), EC 3.6.3.27
   ATP [cytosol] + H2O [cytosol] + Phosphate [periplasm] → ADP [cytosol] + H+ [cytosol] + 2 Phosphate [cytosol]
   Genes: JDLLKACB_00358 or JDLLKACB_00359

29. Salmochelin S4 Fe III transport via ABC system periplasm
   ATP [cytosol] + H2O [cytosol] + Salmochelin-S4-Fe-III [periplasm] → ADP [cytosol] + H+ [cytosol] + Phosphate [cytosol] + Salmochelin-S4-Fe-III [cytosol]
   Genes: (JDLLKACB_00633 and JDLLKACB_01762 and JDLLKACB_01764) or (JDLLKACB_00630 and JDLLKACB_00633 and JDLLKACB_01762 and JDLLKACB_01764)

30. Salmochelin S4 Fe III reduction Fe III unloading
   Reduced FMN + 2 Salmochelin-S4-Fe-III → 2 Fe2+ + FMN C17H19N4O9P + 4 H+ + 2 Salmochelin-S4  (cytosol)

31. Salmochelin S4 transport secretion periplasm
   H+ [periplasm] + Salmochelin-S4 [periplasm] → H+ [cytosol] + Salmochelin-S4 [extracellular space]

32. Selenatenate transport via ABC system (periplasm)
   ATP [cytosol] + H2O [cytosol] + Selenate [periplasm] → ADP [cytosol] + H+ [cytosol] + Phosphate [cytosol] + Selenate [cytosol]
   Genes: JDLLKACB_01594 or JDLLKACB_02749 or (JDLLKACB_01161 and JDLLKACB_01162 and JDLLKACB_01163)

33. Selenate transport via proton symport (periplasm)
   2 H+ [periplasm] + Selenate [periplasm] → 2 H+ [cytosol] + Selenate [cytosol]
   Genes: JDLLKACB_01594

34. Selenite ABC transporter (periplasm)
   ATP [cytosol] + H2O [cytosol] + Selenite [periplasm] → ADP [cytosol] + H+ [cytosol] + Phosphate [cytosol] + Selenite [cytosol]
   Genes: JDLLKACB_01594

35. Selenite transport via proton symport (periplasm)
   H+ [periplasm] + Selenite [periplasm] → H+ [cytosol] + Selenite [cytosol]
   Genes: JDLLKACB_01594

36. Sulfate transport in via proton symport (periplasm to cytoplasm)
   H+ [periplasm] + Sulfate [periplasm] → H+ [cytosol] + Sulfate [cytosol]
   Genes: JDLLKACB_01942

37. Sulfate transport via ABC system (periplasm), EC 3.6.3.25
   ATP [cytosol] + H2O [cytosol] + Sulfate [periplasm] → ADP [cytosol] + H+ [cytosol] + Phosphate [cytosol] + Sulfate [cytosol]
   Genes: JDLLKACB_01594 or JDLLKACB_02749 or JDLLKACB_03379

38. Thiosulfate transport via ABC system (periplasm), EC 3.6.3.25
   ATP [cytosol] + H2O [cytosol] + Thiosulfate [periplasm] → ADP [cytosol] + H+ [cytosol] + Phosphate [cytosol] + Thiosulfate [cytosol]
   Genes: JDLLKACB_01594 or JDLLKACB_02749 or JDLLKACB_03379

39. Zinc (Zn+2) transport via ABC system (periplasm), EC 3.6.3.5
   ATP [cytosol] + H2O [cytosol] + Zinc [periplasm] → ADP [cytosol] + H+ [cytosol] + Phosphate [cytosol] + Zinc [cytosol]
   Genes: JDLLKACB_00156 or JDLLKACB_02657 or JDLLKACB_03379

40. Cobalt (Co+2) ABC transporter (periplasm)
   ATP [cytosol] + Co2+ [cytosol] + H2O [cytosol] → ADP [cytosol] + Co2+ [periplasm] + H+ [cytosol] + Phosphate [cytosol]
   Genes: JDLLKACB_00156 and JDLLKACB_01312 and JDLLKACB_01318

41. Cobalt II transport via ABC system periplasm I
   ATP [cytosol] + Co2+ [periplasm] + H2O [cytosol] → ADP [cytosol] + Co2+ [cytosol] + H+ [cytosol] + Phosphate [cytosol]
   Genes: JDLLKACB_00156 and JDLLKACB_01312 and JDLLKACB_01318

42. Potassium ABC transporter (periplasm), EC 3.6.3.10, 3.6.3.12
   ATP [cytosol] + H2O [cytosol] + Potassium [periplasm] → ADP [cytosol] + H+ [cytosol] + Potassium [cytosol] + Phosphate [cytosol]
   Genes: JDLLKACB_03096 or JDLLKACB_03099 or (JDLLKACB_03098 and JDLLKACB_03099)

43. Potassium transport out via proton antiport (periplasm)
   H+ [periplasm] + Potassium [cytosol] → H+ [cytosol] + Potassium [periplasm]
   Genes: JDLLKACB_02858 or JDLLKACB_02877

44. Potassium transport in via proton symport (periplasm)
   H+ [periplasm] + Potassium [periplasm] → H+ [cytosol] + Potassium [cytosol]
   Genes: JDLLKACB_02064

45. Magnesium (Mg+2) transport in/out via proton antiport (periplasm)
   2 H+ [periplasm] + Magnesium [cytosol] → 2 H+ [cytosol] + Magnesium [periplasm]

46. Magnesium (Mg+2) ABC transporter (ubtake, periplasm), EC 3.6.3.2
   ATP [cytosol] + H2O [cytosol] + Magnesium [periplasm] → ADP [cytosol] + H+ [cytosol] + Magnesium [cytosol] + Phosphate [cytosol]
   Genes: JDLLKACB_00985 and JDLLKACB_03507

47. Nickle (Ni+2) ABC transporter (periplasm), EC 3.6.3.24
   ATP [cytosol] + H2O [cytosol] + Nickel [cytosol] → ADP [cytosol] + H+ [cytosol] + Nickel [periplasm] + Phosphate [cytosol]
   Genes: JDLLKACB_02657

48. Nickel transport via ABC system (uptake, periplasm), EC 3.6.3.24
   ATP [cytosol] + H2O [cytosol] + Nickel [periplasm] → ADP [cytosol] + H+ [cytosol] + Nickel [cytosol] + Phosphate [cytosol]
   Genes: JDLLKACB_01312 or (JDLLKACB_00222 and JDLLKACB_02720) or (JDLLKACB_00156 and JDLLKACB_01312 and JDLLKACB_01318) or (JDLLKACB_00174 and JDLLKACB_00222 and JDLLKACB_01969) or (JDLLKACB_00222 and JDLLKACB_00705 and JDLLKACB_02720) or (JDLLKACB_00222 and JDLLKACB_01209 and JDLLKACB_02657 and JDLLKACB_02720)

Boundary reactions, extracellular space, both ways: Selenite; Selenate.

Subsystem: Inorganic Ion Transport and Metabolism